Organism: Mus musculus
Category: Metabolite Pathway / Metabolic
Propagated by homology from PW016203

Description
Phosphatidylethanolamines (PE) are a class of phospholipids that incorporate a phosphoric acid headgroup into a diacylglycerol backbone. They are the second most abundant phospholipid in eukaryotic cell membranes, and contrary to phosphatidylcholine, it is concentrated with phosphatidylserine in the cell membrane's inner leaflet. In the visualization, all enzymes that are dark green in colour are membrane-localized. The first pathway synthesizes phosphatidylethanolamine from ethanolamine via the Kennedy pathway. First, the cytosol-localized enzyme choline/ethanolamine kinase catalyzes the conversion of choline into phosphocholine. Second, choline-phosphate cytidylyltransferase, localized to the endoplasmic reticulum membrane, catalyzes the conversion of phosphocholine to CDP-choline. Last, choline/ethanolaminephosphotransferase catalyzes phosphatidylcholine biosynthesis from CDP-choline. It requires either magnesium or manganese ions as cofactors. Phosphatidylethanolamine is also synthesized from phosphatidylserine at the mitochondrial inner membrane by phosphatidylserine decarboxylase. Phosphatidylserine, itself, is synthesized using a base-exchange reaction with phosphatidylcholine. This reaction is catalyzed by phosphatidylserine synthase which is located in the endoplasmic reticulum membrane.

Reactions and transport
1. PC(18:3(6Z,9Z,12Z)/20:3(5Z,8Z,11Z)) + L-Serine => PS(18:3(6Z,9Z,12Z)/20:3(5Z,8Z,11Z)) + Choline; catalyst: Phosphatidylserine synthase 1 (Ptdss1); EC 2.7.8.-
2. Transport: PS(18:3(6Z,9Z,12Z)/20:3(5Z,8Z,11Z)) [Endoplasmic Reticulum Membrane] => PS(18:3(6Z,9Z,12Z)/20:3(5Z,8Z,11Z)) [Mitochondrial Inner Membrane]
3. PS(18:3(6Z,9Z,12Z)/20:3(5Z,8Z,11Z)) => Carbon dioxide + PE(18:3(6Z,9Z,12Z)/20:3(5Z,8Z,11Z)); catalyst: Phosphatidylserine decarboxylase proenzyme, mitochondrial (Pisd)
4. Transport: PE(18:3(6Z,9Z,12Z)/20:3(5Z,8Z,11Z)) [Endoplasmic Reticulum Membrane] => PE(18:3(6Z,9Z,12Z)/20:3(5Z,8Z,11Z)) [Mitochondrial Inner Membrane]
5. Ethanolamine + Adenosine triphosphate => Adenosine diphosphate + Hydrogen Ion + O-Phosphoethanolamine; catalyst: Choline kinase alpha (Chka); EC 2.7.1.82
6. Cytidine triphosphate + O-Phosphoethanolamine => CDP-Ethanolamine + Pyrophosphate; catalyst: Ethanolamine-phosphate cytidylyltransferase (Pcyt2); EC 2.7.7.14
7. DG(18:3(6Z,9Z,12Z)/20:3(5Z,8Z,11Z)/0:0) + CDP-Ethanolamine => Cytidine monophosphate + PE(18:3(6Z,9Z,12Z)/20:3(5Z,8Z,11Z)); catalyst: Choline/ethanolaminephosphotransferase 1 (Cept1)

Linked pathways
Phosphatidylcholine Biosynthesis via PC(18:3(6Z,9Z,12Z)/20:3(5Z,8Z,11Z))

Proteins
Phosphatidylserine synthase 1 (Ptdss1, Q99LH2); Ethanolamine-phosphate cytidylyltransferase (Pcyt2, Q922E4); Choline kinase alpha (Chka, O54804); Choline/ethanolaminephosphotransferase 1 (Cept1, Q8BGS7); Phosphatidylserine decarboxylase proenzyme, mitochondrial (Pisd, Q8BSF4)

Metabolites
Adenosine diphosphate; Adenosine triphosphate; CDP-Ethanolamine; Carbon dioxide; Choline; Cytidine monophosphate; Cytidine triphosphate; DG(18:3(6Z,9Z,12Z)/20:3(5Z,8Z,11Z)/0:0); Ethanolamine; Hydrogen Ion; L-Serine; O-Phosphoethanolamine; PC(18:3(6Z,9Z,12Z)/20:3(5Z,8Z,11Z)); PE(18:3(6Z,9Z,12Z)/20:3(5Z,8Z,11Z)); PS(18:3(6Z,9Z,12Z)/20:3(5Z,8Z,11Z)); Pyrophosphate

References
PMID 19468303, PMID 15489334, PMID 15161093, PMID 21183079, PMID 10432300, PMID 16141072, PMID 6862014

Pathway: Phosphatidylethanolamine Biosynthesis PE(18:3(6Z,9Z,12Z)/20:3(5Z,8Z,11Z)) (SMP0071516, PW072532)